De Novo Triacylglycerol Biosynthesis TG(14:0/22:1(13Z)/24:0) (SMP0088320, PW089339)

Organism: Rattus norvegicus
Category: Metabolic

Reactions and transport:
1. NADH + Dihydroxyacetone phosphate + Hydrogen Ion => NAD + Glycerol 3-phosphate; catalyst: Glycerol-3-phosphate dehydrogenase [NAD(+)], cytoplasmic (Gpd1l)
2. Tetradecanoyl-CoA + Glycerol 3-phosphate => Coenzyme A + LPA(14:0/0:0); catalyst: Glycerol-3-phosphate acyltransferase 2, mitochondrial (Gpat2)
3. Transport: LPA(14:0/0:0) [Mitochondrial Outer Membrane] => LPA(14:0/0:0) [Endoplasmic Reticulum Membrane]
4. LPA(14:0/0:0) + Erucoyl-CoA => Coenzyme A + PA(14:0/22:1(13Z)); catalyst: 1-acylglycerol-3-phosphate O-acyltransferase 1
5. Water + PA(14:0/22:1(13Z)) => Phosphate + DG(14:0/22:1(13Z)/0:0); catalyst: Lipin 2
6. Tetracosanoyl-CoA + DG(14:0/22:1(13Z)/0:0) => Coenzyme A + TG(14:0/22:1(13Z)/24:0); catalyst: Diacylglycerol O-acyltransferase (Dgat1)

Linked pathways:
Glycolysis via Dihydroxyacetone phosphate

Proteins:
Glycerol-3-phosphate dehydrogenase [NAD(+)] (Gpd1l, D3ZAP9); Glycerol-3-phosphate acyltransferase 2, mitochondrial (Gpat2, D3ZI76); 1-acylglycerol-3-phosphate O-acyltransferase 1; Lipin 2; Diacylglycerol O-acyltransferase 1 (Dgat1, Q9ERM3)

Metabolites:
Coenzyme A; DG(14:0/22:1(13Z)/0:0); Dihydroxyacetone phosphate; Erucoyl-CoA; Glycerol 3-phosphate; Hydrogen Ion; LPA(14:0/0:0); NAD; NADH; PA(14:0/22:1(13Z)); Phosphate; TG(14:0/22:1(13Z)/24:0); Tetracosanoyl-CoA; Tetradecanoyl-CoA; Water

Summary:
A triglyceride (TG, triacylglycerol, TAG, or triacylglyceride) is an ester derived from glycerol and three fatty acids. Triglycerides are the main constituents of body fat in humans and other animals, as well as vegetable fat. They are also present in the blood to enable the bidirectional transference of adipose fat and blood glucose from the liver, and are a major component of human skin oils (Wikipedia). De novo biosynthesis of triglycerides is also known as the phosphatidic acid pathway, and it is mainly associated with the liver and adipose tissue. All membrane-localized enzymes are coloured dark green in the image. First, dihydroxyacetone phosphate (or glycerone phosphate) from glycolysis is used by the cytosolic enzyme glycerol-3-phosphate dehydrogenase [NAD(+)] to synthesize sn-glycerol 3-phosphate. Second, the mitochondrial outer membrane enzyme glycerol-3-phosphate acyltransferase esterifies an acyl-group to the sn-1 position of sn-glycerol 3-phosphate to form 1-acyl-sn-glycerol 3-phosphate (lysophosphatidic acid or LPA). The next three steps are localized to the endoplasmic reticulum membrane. The enzyme 1-acyl-sn-glycerol-3-phosphate acyltransferase converts LPA into phosphatidic acid (1,2-diacyl-sn-glycerol 3-phosphate) by esterifying an acyl-group to the sn-2 position of the glycerol backbone. Next, magnesium-dependent phosphatidate phosphatase catalyzes the conversion of phosphatidic acid into diacylglycerol. Last, the enzyme diacylglycerol O-acyltransferase synthesizes triacylglycerol from diacylglycerol and a fatty acyl-CoA.